One subsystem of 1311.625 (emmamglass/ProbioticsAndWomensHealth), a genome-scale metabolic model of Streptococcus agalactiae: 5 reactions and 1 gene.
The model file names no subsystems; reactions are grouped by the subsystem or pathway that their identifiers have in BiGG, VMH, KEGG or MetaCyc, so a group may be only a fragment of its pathway.
Identifiers like sfd:USDA257_c54430 are KEGG genes, often of other species, which seem to stand in for this genome's matching genes.

reaction | equation | compartment | EC | gene rule | PMID
4-fluorobenzoate,NADH:oxygen oxidoreductase (1,2-hydroxylating) | 4-Fluorobenzoate + NADH + O2 + H+ <=> 4-Fluorocyclohexadiene-cis,cis-1,2-diol-1-carboxylate + NAD | cytosol | 1.14.12.10 | sfd:USDA257_c54430 | -
2-fluorobenzoate,NADH:oxygen oxidoreductase (1,2-hydroxylating) | 2-Fluorobenzoate + NADH + O2 + H+ <=> 2-Fluorocyclohexadiene-cis,cis-1,2-diol-1-carboxylate + NAD | cytosol | 1.14.12.10 | sfd:USDA257_c54430 | -
3-fluorobenzoate,NADH:oxygen oxidoreductase (1,2-hydroxylating) | 3-Fluorobenzoate + NADH + O2 + H+ <=> 3-Fluorocyclohexadiene-cis,cis-1,2-diol-1-carboxylate + NAD | cytosol | 1.14.12.10 | sfd:USDA257_c54430 | -
2-fluorobenzoate,NADH:oxygen oxidoreductase (1,2-hydroxylating) | NADH + O2 + H+ + 2-Fluorobenzoate <=> 6-Fluorocyclohexadiene-cis,cis-1,2-diol-1-carboxylate + NAD | cytosol | 1.14.12.10 | sfd:USDA257_c54430 | -
3-fluorobenzoate,NADH:oxygen oxidoreductase (1,2-hydroxylating) | NADH + O2 + H+ + 3-Fluorobenzoate <=> 5-Fluorocyclohexadiene-cis,cis-1,2-diol-1-carboxylate + NAD | cytosol | 1.14.12.10 | sfd:USDA257_c54430 | -

Subsystem: Fluorobenzoate degradation